methylerythritol phosphate pathway I in an organism or community that the file does not name
Subsystem of filtered-Reactions.tbl (DriesClose/Validation-PaRMMoSaHN), a genome-scale metabolic model of an organism or community that the file does not name. It holds 13 reactions and 8 genes.

- CTP + 2-C-methyl-D-erythritol4-phosphate ⇌ PPi + 4--cytidine5-diphospho-2-C-methyl-D-erythritol in the cytosol. CTP: 2-C-Methyl-D-erythritol 4-phosphate cytidylyltransferase (EC 2.7.7.60), encoded by BPNJPA_09455. KEGG R05633; MetaNetX MNXR96807.
- ATP + 4--cytidine5-diphospho-2-C-methyl-D-erythritol → H+ + ADP + 2-phospho-4--cytidine5-diphospho-2-C-methyl-D-erythritol in the cytosol. ATP:4-(Cytidine 5'-diphospho)-2-C-methyl-D-erythritol 2-phosphotransferase (EC 2.7.1.148), encoded by BPNJPA_02220. KEGG R05634; MetaNetX MNXR96558.
- 2-phospho-4--cytidine5-diphospho-2-C-methyl-D-erythritol → CMP + 2-C-methyl-D-erythritol2-4-cyclodiphosphate in the cytosol. 2-Phospho-4-(cytidine 5'-diphospho)-2-C-methyl-D-erythritol CMP-lyase (cyclizing) (EC 4.6.1.12), encoded by BPNJPA_09455. KEGG R05637; MetaNetX MNXR101424.
- H+ + NADH + 2-C-methyl-D-erythritol2-4-cyclodiphosphate → H2O + NAD + 1-Hydroxy-2-methyl-2-butenyl 4-diphosphate in the cytosol. 2C-methyl-D-erythritol 2,4 cyclodiphosphate dehydratase (EC 1.17.7.3), encoded by BPNJPA_09590.
- H+ + NADPH + 1-Hydroxy-2-methyl-2-butenyl 4-diphosphate → H2O + NADP + Isopentenyldiphosphate in the cytosol. isopentenyl-diphosphate:NAD(P)+ oxidoreductase (EC 1.17.7.4, 1.17.1.2), encoded by BPNJPA_07155 or BPNJPA_07160.
- Isopentenyldiphosphate ⇌ DMAPP in the cytosol. Isopentenyl-diphosphate delta3-delta2-isomerase (EC 5.3.3.2), no gene assigned. KEGG R01123; MetaNetX MNXR100796.
- H2O + NAD + DMAPP → H+ + NADH + 1-Hydroxy-2-methyl-2-butenyl 4-diphosphate in the cytosol. 1-hydroxy-2-methyl-2-(E)-butenyl 4-diphosphate reductase (dmpp) (EC 1.17.7.4, 1.17.1.2), encoded by BPNJPA_07155 or BPNJPA_07160.
- H+ + NADPH + 1-Hydroxy-2-methyl-2-butenyl 4-diphosphate → H2O + NADP + DMAPP in the cytosol. dimethyallyl diphosphate:NADP+ oxidoreductase (EC 1.17.7.4, 1.17.1.2), encoded by BPNJPA_07155 or BPNJPA_07160.
- H+ + NADH + 1-Hydroxy-2-methyl-2-butenyl 4-diphosphate → H2O + NAD + Isopentenyldiphosphate in the cytosol. isopentenyl-diphosphate:NAD+ oxidoreductase (EC 1.17.7.4, 1.17.1.2), encoded by BPNJPA_07155 or BPNJPA_07160.
- 2 H+ + 2-C-methyl-D-erythritol2-4-cyclodiphosphate + 2 Reducedferredoxin → H2O + 1-Hydroxy-2-methyl-2-butenyl 4-diphosphate + 2 Oxidizedferredoxin in the cytosol. (E)-4-hydroxy-3-methylbut-2-enyl-diphosphate synthase (EC 1.17.7.3), encoded by BPNJPA_09590.
- Pyruvate + H+ + Glyceraldehyde3-phosphate → CO2 + 1-deoxy-D-xylulose5-phosphate in the cytosol. 1-Deoxy-D-xylulose-5-phosphate pyruvate-lyase (carboxylating) (EC 2.2.1.7, 4.1.3.37), encoded by BPNJPA_06715 or BPNJPA_15530. KEGG R05636; MetaNetX MNXR97831.
- NADP + 2-C-methyl-D-erythritol4-phosphate ⇌ H+ + NADPH + 1-deoxy-D-xylulose5-phosphate in the cytosol. 1-Deoxy-D-xylulose-5-phosphate isomeroreductase (EC 1.1.1.267), encoded by BPNJPA_10630. KEGG R05688; MetaNetX MNXR97830.
- Isopentenyl phosphate ⇌ DMAP in the cytosol. Isopentenyl phosphate isomerase (EC 5.3.3.2), no gene assigned.

Genes: BPNJPA_09455, BPNJPA_02220, BPNJPA_06715, BPNJPA_15530, BPNJPA_10630, BPNJPA_07155, BPNJPA_07160, BPNJPA_09590